One subsystem of SRR9222209.asm1 (Gibbons-Lab/2021_microbiome_course_data), a genome-scale metabolic model of an organism or community that the file does not name: 4 reactions and 2 genes.
The model file names no subsystems; reactions are grouped by the subsystem or pathway that their identifiers have in BiGG, VMH, KEGG or MetaCyc, so a group may be only a fragment of its pathway.

1. MECDPDH4E
   2-C-methyl-D-erythritol 2,4-cyclodiphosphate + Reduced ferredoxin + H+ <-> Oxidized ferredoxin + 1-hydroxy-2-methyl-2-(E)-butenyl 4-diphosphate + H2O  (cytosol)
   Genes: k141_35_3

2. 1-hydroxy-2-methyl-2-(E)-butenyl 4-diphosphate reductase (dmpp), EC 1.17.1.2
   1-hydroxy-2-methyl-2-(E)-butenyl 4-diphosphate + H+ + NADPH -> Dimethylallyl diphosphate + H2O + NADP+  (cytosol)
   Genes: k141_111_14
   MetaNetX MNXR97525

3. 1-hydroxy-2-methyl-2-(E)-butenyl 4-diphosphate reductase (ipdp), EC 1.17.1.2
   1-hydroxy-2-methyl-2-(E)-butenyl 4-diphosphate + H+ + NADPH -> H2O + Isopentenyl diphosphate + NADP+  (cytosol)
   Genes: k141_111_14
   MetaNetX MNXR100810

4. 2C-methyl-D-erythritol 2,4 cyclodiphosphate dehydratase
   2-C-methyl-D-erythritol 2,4-cyclodiphosphate + NADPH -> 1-hydroxy-2-methyl-2-(E)-butenyl 4-diphosphate + H2O + NADP+  (cytosol)
   Genes: k141_35_3
   MetaNetX MNXR101451

Subsystem: Terpenoid backbone biosynthesis